Chloroalkane and chloroalkene degradation - Rossellomorea sp. DA94
KEGG pathway rod00625
Organism: Rossellomorea sp. DA94 (Prokaryotes > Bacteria > Bacilli > Rossellomorea)
Projected from a reference pathway through KEGG orthologs, so not all of it need apply to this organism.
Only part of this genome's gene assignments is listed here.
Class: Metabolism > Xenobiotics biodegradation and metabolism

[Reactions]
Chloroacetic acid => Glycolate. Chloroacetic acid + H2O <=> Glycolate + Hydrochloric acid (R05287, EC 3.8.1.2). Catalysed by 2-haloacid dehalogenase: P8596_23345.
